AGORA2 Campylobacter coli 1961: Galactose metabolism
Organism: Campylobacter coli 1961
4 reactions and 10 genes.

- 2-Dehydro-3-deoxy-D-galactonate 6-phosphate ⇌ Glyceraldehyde 3-phosphate + Pyruvate in the cytosol. 2-dehydro-3-deoxy-6-phosphogalactonate aldolase (EC 4.1.2.21), encoded by WP_002784738.1 or dba or WP_002778248.1 or CCO67_RS04990. MetaNetX MNXR55208.
- D-Glucose 1-phosphate + H+ + UTP ⇌ Diphosphate + UDPglucose in the cytosol. UTP-Glucose-1-Phosphate Uridylyltransferase (EC 2.7.7.9), encoded by WP_002806429.1 or CCO67_RS02125. MetaNetX MNXR69105.
- UDPglucose ⇌ UDP-D-galactose(2-) in the cytosol. UDPglucose 4-Epimerase (EC 5.1.3.2), encoded by CCO67_RS01960 or CCO67_RS07780 or WP_002806629.1. KEGG R00291; MetaNetX MNXR105057.
- 1,4-Lactone + H2O ⇌ 4-Hydroxyacid + H+ in the cytosol. 1,4-Lactone hydroxyacylhydrolase, encoded by WP_002810734.1.